A KEGG organism pathway
Organism: Zymomonas mobilis subsp. mobilis ZM4 (Prokaryotes > Bacteria > Alphaproteobacteria > Zymomonas)
Derived from the reference map by orthology, which does not show that the pathway is active here.

Reaction sequence 1
(1) Acetyl-[acyl-carrier protein] + Malonyl-[acyl-carrier protein] => Acetoacetyl-[acp]. Acetyl-[acyl-carrier protein] + Malonyl-[acyl-carrier protein] <=> Acetoacetyl-[acp] + CO2 + Acyl-carrier protein (R04355, EC 2.3.1.179). Catalysed by 3-oxoacyl-[acyl-carrier-protein] synthase II: ZMO1278.
(2) Acetoacetyl-[acp] => (3R)-3-Hydroxybutanoyl-[acyl-carrier protein]. (3R)-3-Hydroxybutanoyl-[acyl-carrier protein] + NADP+ <=> Acetoacetyl-[acp] + NADPH + H+ (R04533, EC 1.1.1.100). Catalysed by 3-oxoacyl-[acyl-carrier protein] reductase: ZMO1222, ZMO1946.
(3) (3R)-3-Hydroxybutanoyl-[acyl-carrier protein] => But-2-enoyl-[acyl-carrier protein]. (3R)-3-Hydroxybutanoyl-[acyl-carrier protein] <=> But-2-enoyl-[acyl-carrier protein] + H2O (R04428, EC 4.2.1.59). Catalysed by 3-hydroxyacyl-[acyl-carrier-protein] dehydratase: ZMO1146.
(4) But-2-enoyl-[acyl-carrier protein] => Butyryl-[acp]. Butyryl-[acp] + NAD+ <=> But-2-enoyl-[acyl-carrier protein] + NADH + H+ (R04429, EC 1.3.1.9). Catalysed by enoyl-[acyl-carrier protein] reductase I: ZMO1692; enoyl-[acyl-carrier protein] reductase II: ZMO1652. Alternatively: Butyryl-[acp] + NADP+ <=> But-2-enoyl-[acyl-carrier protein] + NADPH + H+ (R04430, EC 1.3.1.10). Catalysed by enoyl-[acyl-carrier protein] reductase I: ZMO1692.
(5) Butyryl-[acp] + Malonyl-[acyl-carrier protein] => 3-Oxohexanoyl-[acp]. Butyryl-[acp] + Malonyl-[acyl-carrier protein] <=> 3-Oxohexanoyl-[acp] + CO2 + Acyl-carrier protein (R04952, EC 2.3.1.179). Catalysed by 3-oxoacyl-[acyl-carrier-protein] synthase II: ZMO1278.
(6) 3-Oxohexanoyl-[acp] => (3R)-3-Hydroxyhexanoyl-[acyl-carrier protein]. (3R)-3-Hydroxyhexanoyl-[acyl-carrier protein] + NADP+ <=> 3-Oxohexanoyl-[acp] + NADPH + H+ (R04953, EC 1.1.1.100). Catalysed by 3-oxoacyl-[acyl-carrier protein] reductase: ZMO1222, ZMO1946.
(7) (3R)-3-Hydroxyhexanoyl-[acyl-carrier protein] => trans-Hex-2-enoyl-[acp]. (3R)-3-Hydroxyhexanoyl-[acyl-carrier protein] <=> trans-Hex-2-enoyl-[acp] + H2O (R04954, EC 4.2.1.59). Catalysed by 3-hydroxyacyl-[acyl-carrier-protein] dehydratase: ZMO1146.
(8) trans-Hex-2-enoyl-[acp] => Hexanoyl-[acp]. Hexanoyl-[acp] + NAD+ <=> trans-Hex-2-enoyl-[acp] + NADH + H+ (R04955, EC 1.3.1.9). Catalysed by enoyl-[acyl-carrier protein] reductase I: ZMO1692; enoyl-[acyl-carrier protein] reductase II: ZMO1652. Alternatively: Hexanoyl-[acp] + NADP+ <=> trans-Hex-2-enoyl-[acp] + NADPH + H+ (R04956, EC 1.3.1.10). Catalysed by enoyl-[acyl-carrier protein] reductase I: ZMO1692.
(9) Hexanoyl-[acp] + Malonyl-[acyl-carrier protein] => 3-Oxooctanoyl-[acp]. Hexanoyl-[acp] + Malonyl-[acyl-carrier protein] <=> 3-Oxooctanoyl-[acp] + CO2 + Acyl-carrier protein (R04957, EC 2.3.1.179). Catalysed by 3-oxoacyl-[acyl-carrier-protein] synthase II: ZMO1278.
(10) 3-Oxooctanoyl-[acp] => (3R)-3-Hydroxyoctanoyl-[acyl-carrier protein]. (3R)-3-Hydroxyoctanoyl-[acyl-carrier protein] + NADP+ <=> 3-Oxooctanoyl-[acp] + NADPH + H+ (R04536, EC 1.1.1.100). Catalysed by 3-oxoacyl-[acyl-carrier protein] reductase: ZMO1222, ZMO1946.
(11) (3R)-3-Hydroxyoctanoyl-[acyl-carrier protein] => trans-Oct-2-enoyl-[acp]. (3R)-3-Hydroxyoctanoyl-[acyl-carrier protein] <=> trans-Oct-2-enoyl-[acp] + H2O (R04537, EC 4.2.1.59). Catalysed by 3-hydroxyacyl-[acyl-carrier-protein] dehydratase: ZMO1146.
(12) trans-Oct-2-enoyl-[acp] => Octanoyl-[acp]. Octanoyl-[acp] + NAD+ <=> trans-Oct-2-enoyl-[acp] + NADH + H+ (R04958, EC 1.3.1.9). Catalysed by enoyl-[acyl-carrier protein] reductase I: ZMO1692; enoyl-[acyl-carrier protein] reductase II: ZMO1652. Alternatively: Octanoyl-[acp] + NADP+ <=> trans-Oct-2-enoyl-[acp] + NADPH + H+ (R04959, EC 1.3.1.10). Catalysed by enoyl-[acyl-carrier protein] reductase I: ZMO1692.
(13) Octanoyl-[acp] + Malonyl-[acyl-carrier protein] => 3-Oxodecanoyl-[acp]. Octanoyl-[acp] + Malonyl-[acyl-carrier protein] <=> 3-Oxodecanoyl-[acp] + CO2 + Acyl-carrier protein (R04960, EC 2.3.1.179). Catalysed by 3-oxoacyl-[acyl-carrier-protein] synthase II: ZMO1278.
(14) 3-Oxodecanoyl-[acp] => (3R)-3-Hydroxydecanoyl-[acyl-carrier protein]. (3R)-3-Hydroxydecanoyl-[acyl-carrier protein] + NADP+ <=> 3-Oxodecanoyl-[acp] + NADPH (R04534, EC 1.1.1.100). Catalysed by 3-oxoacyl-[acyl-carrier protein] reductase: ZMO1222, ZMO1946.
(15) (3R)-3-Hydroxydecanoyl-[acyl-carrier protein] => trans-Dec-2-enoyl-[acp]. (3R)-3-Hydroxydecanoyl-[acyl-carrier protein] <=> trans-Dec-2-enoyl-[acp] + H2O (R04535, EC 4.2.1.59). Catalysed by 3-hydroxyacyl-[acyl-carrier-protein] dehydratase: ZMO1146.
(16) trans-Dec-2-enoyl-[acp] => Decanoyl-[acp]. Decanoyl-[acp] + NAD+ <=> trans-Dec-2-enoyl-[acp] + NADH + H+ (R04961, EC 1.3.1.9). Catalysed by enoyl-[acyl-carrier protein] reductase I: ZMO1692; enoyl-[acyl-carrier protein] reductase II: ZMO1652. Alternatively: Decanoyl-[acp] + NADP+ <=> trans-Dec-2-enoyl-[acp] + NADPH + H+ (R04962, EC 1.3.1.10). Catalysed by enoyl-[acyl-carrier protein] reductase I: ZMO1692.
(17) Decanoyl-[acp] + Malonyl-[acyl-carrier protein] => 3-Oxododecanoyl-[acp]. Decanoyl-[acp] + Malonyl-[acyl-carrier protein] <=> 3-Oxododecanoyl-[acp] + CO2 + Acyl-carrier protein (R04963, EC 2.3.1.179). Catalysed by 3-oxoacyl-[acyl-carrier-protein] synthase II: ZMO1278.
(18) 3-Oxododecanoyl-[acp] => (3R)-3-Hydroxydodecanoyl-[acyl-carrier protein]. (3R)-3-Hydroxydodecanoyl-[acyl-carrier protein] + NADP+ <=> 3-Oxododecanoyl-[acp] + NADPH + H+ (R04964, EC 1.1.1.100). Catalysed by 3-oxoacyl-[acyl-carrier protein] reductase: ZMO1222, ZMO1946.
(19) (3R)-3-Hydroxydodecanoyl-[acyl-carrier protein] => trans-Dodec-2-enoyl-[acp]. (3R)-3-Hydroxydodecanoyl-[acyl-carrier protein] <=> trans-Dodec-2-enoyl-[acp] + H2O (R04965, EC 4.2.1.59). Catalysed by 3-hydroxyacyl-[acyl-carrier-protein] dehydratase: ZMO1146.
(20) trans-Dodec-2-enoyl-[acp] => Dodecanoyl-[acyl-carrier protein]. Dodecanoyl-[acyl-carrier protein] + NAD+ <=> trans-Dodec-2-enoyl-[acp] + NADH + H+ (R04724, EC 1.3.1.9). Catalysed by enoyl-[acyl-carrier protein] reductase I: ZMO1692; enoyl-[acyl-carrier protein] reductase II: ZMO1652. Alternatively: Dodecanoyl-[acyl-carrier protein] + NADP+ <=> trans-Dodec-2-enoyl-[acp] + NADPH + H+ (R04725, EC 1.3.1.10). Catalysed by enoyl-[acyl-carrier protein] reductase I: ZMO1692.
(21) Dodecanoyl-[acyl-carrier protein] + Malonyl-[acyl-carrier protein] => 3-Oxotetradecanoyl-[acp]. Dodecanoyl-[acyl-carrier protein] + Malonyl-[acyl-carrier protein] <=> 3-Oxotetradecanoyl-[acp] + CO2 + Acyl-carrier protein (R04726, EC 2.3.1.179). Catalysed by 3-oxoacyl-[acyl-carrier-protein] synthase II: ZMO1278.
(22) 3-Oxotetradecanoyl-[acp] => (3R)-3-Hydroxytetradecanoyl-[acyl-carrier protein]. (3R)-3-Hydroxytetradecanoyl-[acyl-carrier protein] + NADP+ <=> 3-Oxotetradecanoyl-[acp] + NADPH + H+ (R04566, EC 1.1.1.100). Catalysed by 3-oxoacyl-[acyl-carrier protein] reductase: ZMO1222, ZMO1946.
(23) (3R)-3-Hydroxytetradecanoyl-[acyl-carrier protein] => trans-Tetradec-2-enoyl-[acp]. (3R)-3-Hydroxytetradecanoyl-[acyl-carrier protein] <=> trans-Tetradec-2-enoyl-[acp] + H2O (R04568, EC 4.2.1.59). Catalysed by 3-hydroxyacyl-[acyl-carrier-protein] dehydratase: ZMO1146.
(24) trans-Tetradec-2-enoyl-[acp] => Tetradecanoyl-[acp]. Tetradecanoyl-[acp] + NAD+ <=> trans-Tetradec-2-enoyl-[acp] + NADH + H+ (R04966, EC 1.3.1.9). Catalysed by enoyl-[acyl-carrier protein] reductase I: ZMO1692; enoyl-[acyl-carrier protein] reductase II: ZMO1652. Alternatively: Tetradecanoyl-[acp] + NADP+ <=> trans-Tetradec-2-enoyl-[acp] + NADPH + H+ (R04967, EC 1.3.1.10). Catalysed by enoyl-[acyl-carrier protein] reductase I: ZMO1692.
(25) Tetradecanoyl-[acp] + Malonyl-[acyl-carrier protein] => 3-Oxohexadecanoyl-[acp]. Tetradecanoyl-[acp] + Malonyl-[acyl-carrier protein] <=> 3-Oxohexadecanoyl-[acp] + CO2 + Acyl-carrier protein (R04968, EC 2.3.1.179). Catalysed by 3-oxoacyl-[acyl-carrier-protein] synthase II: ZMO1278.
(26) 3-Oxohexadecanoyl-[acp] => (3R)-3-Hydroxypalmitoyl-[acyl-carrier protein]. (3R)-3-Hydroxypalmitoyl-[acyl-carrier protein] + NADP+ <=> 3-Oxohexadecanoyl-[acp] + NADPH + H+ (R04543, EC 1.1.1.100). Catalysed by 3-oxoacyl-[acyl-carrier protein] reductase: ZMO1222, ZMO1946.
(27) (3R)-3-Hydroxypalmitoyl-[acyl-carrier protein] => trans-Hexadec-2-enoyl-[acp]. (3R)-3-Hydroxypalmitoyl-[acyl-carrier protein] <=> trans-Hexadec-2-enoyl-[acp] + H2O (R04544, EC 4.2.1.59). Catalysed by 3-hydroxyacyl-[acyl-carrier-protein] dehydratase: ZMO1146.
(28) trans-Hexadec-2-enoyl-[acp] => Hexadecanoyl-[acp]. Hexadecanoyl-[acp] + NAD+ <=> trans-Hexadec-2-enoyl-[acp] + NADH + H+ (R04969, EC 1.3.1.9). Catalysed by enoyl-[acyl-carrier protein] reductase I: ZMO1692; enoyl-[acyl-carrier protein] reductase II: ZMO1652. Alternatively: Hexadecanoyl-[acp] + NADP+ <=> trans-Hexadec-2-enoyl-[acp] + NADPH + H+ (R04970, EC 1.3.1.10). Catalysed by enoyl-[acyl-carrier protein] reductase I: ZMO1692.

Reaction sequence 2 (genes listed for only part of it)
(1) Acetyl-CoA => Malonyl-CoA. ATP + Acetyl-CoA + HCO3- <=> ADP + Orthophosphate + Malonyl-CoA (R00742, EC 6.4.1.2). Catalysed by acetyl-CoA carboxylase, biotin carboxylase subunit: ZMO0735; acetyl-CoA carboxylase carboxyl transferase subunit alpha: ZMO0599; acetyl-CoA carboxylase carboxyl transferase subunit beta: ZMO0583; acetyl-CoA carboxylase biotin carboxyl carrier protein: ZMO0736.
(2) Malonyl-CoA => Malonyl-[acyl-carrier protein]. Malonyl-CoA + Acyl-carrier protein <=> CoA + Malonyl-[acyl-carrier protein] (R01626, EC 2.3.1.39). Catalysed by [acyl-carrier-protein] S-malonyltransferase: ZMO1223.
(3) From the substrate of step 1: Acetyl-CoA => Acetyl-[acyl-carrier protein]. Reaction R01624. No gene is listed for this step.
(4) Acetyl-[acyl-carrier protein] + Malonyl-[acyl-carrier protein] => Acetoacetyl-[acp]. Reaction R04355 (ZMO1278), as in step 1 of reaction sequence 1.
* Alternative to steps 3-4: Acetyl-CoA + Malonyl-[acyl-carrier protein] => Acetoacetyl-[acp]. Acetyl-CoA + Malonyl-[acyl-carrier protein] <=> Acetoacetyl-[acp] + CoA + CO2 (R10707, EC 2.3.1.180). Catalysed by 3-oxoacyl-[acyl-carrier-protein] synthase III: ZMO1899.

Further reactions
* Palmitoyl-CoA => trans-Hexadec-2-enoyl-CoA. Palmitoyl-CoA + FAD <=> trans-Hexadec-2-enoyl-CoA + FADH2 (R01279, EC 1.3.8.7). Catalysed by acyl-CoA dehydrogenase: ZMO0485.
* Tetradecanoyl-CoA => trans-Tetradec-2-enoyl-CoA. Tetradecanoyl-CoA + FAD <=> trans-Tetradec-2-enoyl-CoA + FADH2 (R03990, EC 1.3.8.7). Catalysed by acyl-CoA dehydrogenase: ZMO0485.
* Lauroyl-CoA => 2-trans-Dodecenoyl-CoA. Lauroyl-CoA + FAD <=> 2-trans-Dodecenoyl-CoA + FADH2 (R03857, EC 1.3.8.7). Catalysed by acyl-CoA dehydrogenase: ZMO0485.
* Decanoyl-CoA => trans-Dec-2-enoyl-CoA. Decanoyl-CoA + FAD <=> trans-Dec-2-enoyl-CoA + FADH2 (R04754, EC 1.3.8.7). Catalysed by acyl-CoA dehydrogenase: ZMO0485.
* Octanoyl-CoA => trans-Oct-2-enoyl-CoA. Octanoyl-CoA + FAD <=> trans-Oct-2-enoyl-CoA + FADH2 (R03777, EC 1.3.8.7). Catalysed by acyl-CoA dehydrogenase: ZMO0485.
* Hexanoyl-CoA => trans-Hex-2-enoyl-CoA. Hexanoyl-CoA + FAD <=> trans-Hex-2-enoyl-CoA + FADH2 (R04751, EC 1.3.8.7). Catalysed by acyl-CoA dehydrogenase: ZMO0485.
* Butanoyl-CoA <=> Crotonoyl-CoA. Butanoyl-CoA + FAD <=> FADH2 + Crotonoyl-CoA (R01175, EC 1.3.8.7). Catalysed by acyl-CoA dehydrogenase: ZMO0485.
* Hexadecanoyl-[acp] => 3-Oxostearoyl-[acp]. Hexadecanoyl-[acp] + Malonyl-[acyl-carrier protein] <=> 3-Oxostearoyl-[acp] + Acyl-carrier protein + CO2 (R07762, EC 2.3.1.179). Catalysed by 3-oxoacyl-[acyl-carrier-protein] synthase II: ZMO1278.
* 3-Oxostearoyl-[acp] => (3R)-3-Hydroxyoctadecanoyl-[acyl-carrier protein]. 3-Oxostearoyl-[acp] + NADPH + H+ <=> (3R)-3-Hydroxyoctadecanoyl-[acyl-carrier protein] + NADP+ (R07763, EC 1.1.1.100). Catalysed by 3-oxoacyl-[acyl-carrier protein] reductase: ZMO1222, ZMO1946.
* (3R)-3-Hydroxyoctadecanoyl-[acyl-carrier protein] => (2E)-Octadecenoyl-[acp]. (3R)-3-Hydroxyoctadecanoyl-[acyl-carrier protein] <=> (2E)-Octadecenoyl-[acp] + H2O (R07764, EC 2.3.1.-, 4.2.1.-). Catalysed by 3-hydroxyacyl-[acyl-carrier-protein] dehydratase: ZMO1146.
* (2E)-Octadecenoyl-[acp] => Octadecanoyl-[acyl-carrier protein]. (2E)-Octadecenoyl-[acp] + NADH + H+ <=> Octadecanoyl-[acyl-carrier protein] + NAD+ (R07765, EC 1.3.1.9). Catalysed by enoyl-[acyl-carrier protein] reductase I: ZMO1692; enoyl-[acyl-carrier protein] reductase II: ZMO1652.

Name of this pathway: Fatty acid metabolism - Zymomonas mobilis subsp. mobilis ZM4
KEGG pathway zmo01212
Class: Pathway map

Modules complete in this genome
* Fatty acid biosynthesis, initiation (M00082)
* Fatty acid biosynthesis, elongation (M00083)
